Cardiolipin Biosynthesis CL(18:0/22:5(4Z,7Z,10Z,13Z,16Z)/18:4(6Z,9Z,12Z,15Z)/22:6(4Z,7Z,10Z,13Z,16Z,19Z)) (SMP0290837)

Organism: Mus musculus
Category: Metabolite Pathway / Metabolic

Description
Cardiolipin (CL) is an important component of the inner mitochondrial membrane where it constitutes about 20% of the total lipid composition. It is essential for the optimal function of numerous enzymes that are involved in mitochondrial energy metabolism (Wikipedia). Cardiolipin biosynthesis occurs mainly in the mitochondria, but there also exists an alternative synthesis route for CDP-diacylglycerol that takes place in the endoplasmic reticulum. This second route may supplement this pathway. All membrane-localized enzymes are coloured dark green in the image. First, dihydroxyacetone phosphate (or glycerone phosphate) from glycolysis is used by the cytosolic enzyme glycerol-3-phosphate dehydrogenase [NAD(+)] to synthesize sn-glycerol 3-phosphate. Second, the mitochondrial outer membrane enzyme glycerol-3-phosphate acyltransferase esterifies an acyl-group to the sn-1 position of sn-glycerol 3-phosphate to form 1-acyl-sn-glycerol 3-phosphate (lysophosphatidic acid or LPA). Third, the enzyme 1-acyl-sn-glycerol-3-phosphate acyltransferase converts LPA into phosphatidic acid (PA or 1,2-diacyl-sn-glycerol 3-phosphate) by esterifying an acyl-group to the sn-2 position of the glycerol backbone. PA is then transferred to the inner mitochondrial membrane to continue cardiolipin synthesis. Fourth, magnesium-dependent phosphatidate cytidylyltransferase catalyzes the conversion of PA into CDP-diacylglycerol. Fifth, CDP-diacylglycerol--glycerol-3-phosphate 3-phosphatidyltransferase synthesizes phosphatidylglycerophosphate (PGP). Sixth, phosphatidylglycerophosphatase and protein-tyrosine phosphatase dephosphorylates PGP to form phosphatidylglycerol (PG). Last, cardiolipin synthase catalyzes the synthesis of cardiolipin by transferring a phosphatidyl group from a second CDP-diacylglycerol to PG. It requires a divalent metal cation cofactor.

References
PMID 3027100, PMID 3755721, PMID 3015943, PMID 1721057, PMID 16682971, PMID 16141072